One subsystem of Path2Models BMID000000142112, a genome-scale metabolic model of Geitlerinema sp. PCC 7407: 25 reactions and 19 genes.
The model assigns no subsystems; reactions are grouped by the KEGG pathway of their KEGG reaction, so a group may be only a fragment of its pathway. Arrows are two-way because the pipeline did not curate directions.

- H2O + 1,4-dihydroxy-2-naphthoyl-CoA(4-) ⇌ H(+) + 4-(2'-carboxyphenyl)-4-oxobutyryl-CoA in the intracellular. 4-(2-carboxyphenyl)-4-oxobutanoyl-CoA dehydratase (cyclizing) (EC 4.1.3.36), encoded by GEI7407_0553.
- diphosphate(3-) + AMP + 4-(2'-carboxyphenyl)-4-oxobutyryl-CoA ⇌ CoA + 2-succinatobenzoate + ATP in the intracellular. O-Succinylbenzoate:CoA ligase (AMP-forming) (EC 6.2.1.26), encoded by GEI7407_0559.
- 2-succinatobenzoate + H2O ⇌ (1R,6R)-2-(3-carboxylatopropanoyl)-6-hydroxycyclohexa-2,4-diene-1-carboxylate in the intracellular. (1R,6R)-6-hydroxy-2-succinylcyclohexa-2,4-diene-1-carboxylate hydrolyase (2-succinylbenzoate-forming) (EC 4.2.1.113), encoded by GEI7407_0558.
- H(+) + 4-Hydroxy-3-polyprenylbenzoate ⇌ CO(2) + 2-Polyprenylphenol in the intracellular. 4-hydroxy-3-polyprenylbenzoate carboxy-lyase (EC 4.1.1.-), encoded by GEI7407_0197 or GEI7407_0669.
- H(+) + 2-oxoglutarate + isochorismate(2-) ⇌ CO(2) + 2-succinyl-5-enolpyruvyl-6-hydroxy-3-cyclohexene-1-carboxylate in the intracellular. 2-succinyl-5-enolpyruvyl-6-hydroxy-3-cyclohexene-1-carboxylate synthase (EC 2.2.1.9), encoded by GEI7407_0555.
- H(+) + 4-hydroxy-3-octaprenylbenzoate ⇌ CO(2) + 2-octaprenylphenol in the intracellular. 3-octaprenyl-4-hydroxybenzoate carboxy-lyase (EC 4.1.1.-), encoded by GEI7407_0197 or GEI7407_0669.
- CO(2) + homogentisate ⇌ 3-(4-hydroxyphenyl)pyruvate + dioxygen in the intracellular. 4-Hydroxyphenylpyruvate:oxygen oxidoreductase (hydroxylating,decarboxylating) (EC 1.13.11.27), encoded by GEI7407_0200.
- 2-oxoglutarate + L-tyrosine zwitterion ⇌ 3-(4-hydroxyphenyl)pyruvate + L-glutamate in the intracellular. L-tyrosine:2-oxoglutarate aminotransferase (EC 2.6.1.1, 2.6.1.5, 2.6.1.57, 2.6.1.9), encoded by GEI7407_3704 or GEI7407_0424.
- H2O + 2-Polyprenyl-6-methoxy-1,4-benzoquinone ⇌ dioxygen + 2-Polyprenyl-6-methoxyphenol in the intracellular. R08773 (EC 1.14.13.-), encoded by GEI7407_0903.
- 2-methoxy-6-(all-trans-octaprenyl)phenol + dioxygen + NADPH ⇌ 6-methoxy-2-octaprenyl-1,4-benzoquinone + H2O + NADP(+) in the intracellular. R04989 (EC 1.14.13.-), encoded by GEI7407_0903.
- H(+) + S-adenosyl-L-homocysteine + 2-Octaprenyl-3-methyl-6-methoxy-1,4-benzoquinone ⇌ S-adenosyl-L-methionine + 6-methoxy-2-octaprenyl-1,4-benzoquinone in the intracellular. methyltransferase (EC 2.1.1.163, 2.1.1.201), encoded by GEI7407_0047 or GEI7407_0380.
- H(+) + Phylloquinone + S-adenosyl-L-homocysteine ⇌ S-adenosyl-L-methionine + demethylphylloquinone in the intracellular. R06859 (EC 2.1.1.163), encoded by GEI7407_0047 or GEI7407_0380.
- 1,4-dihydroxy-2-naphthoate + Phytyl diphosphate ⇌ diphosphate(3-) + CO(2) + demethylphylloquinone in the intracellular. R06858 (EC 2.5.1.-), encoded by GEI7407_0557.
- 1,4-dihydroxy-2-naphthoate + all-trans-Octaprenyl diphosphate ⇌ diphosphate(3-) + CO(2) + 2-Demethylmenaquinone in the intracellular. all-trans-polyprenyl diphosphate:1,4-dihydroxy-2-naphthoate polyprenyltransferase (EC 2.5.1.74), encoded by GEI7407_0557.
- H(+) + S-adenosyl-L-homocysteine + Menaquinone ⇌ S-adenosyl-L-methionine + 2-Demethylmenaquinone in the intracellular. S-adenosyl-L-methione:demethylmenaquinone methyltransferase (EC 2.1.1.163), encoded by GEI7407_0047 or GEI7407_0380.
- H(+) + S-adenosyl-L-homocysteine + beta-tocopherol ⇌ S-adenosyl-L-methionine + delta-tocopherol in the intracellular. S-adenosyl-L-methionine:delta-tocopherol 5-O-methyltransferase (EC 2.1.1.95), encoded by GEI7407_0067.
- delta-tocopherol ⇌ 2-methyl-6-phytyl-1,4-benzoquinol in the intracellular. R07503, encoded by GEI7407_2531.
- H(+) + homogentisate + Phytyl diphosphate ⇌ H(+) + diphosphate(3-) + CO(2) + 2-methyl-6-phytyl-1,4-benzoquinol in the intracellular. phytyl-diphosphate:homogentisate phytyltransferase (decarboxylating) (EC 2.5.1.-), encoded by GEI7407_0066.
- H(+) + diphosphate(3-) + 4-Hydroxy-3-polyprenylbenzoate ⇌ 4-hydroxybenzoate + all-trans-Polyprenyl diphosphate in the intracellular. Polyisopentenylpyrolinate:4-hydroxybenzoate nonaprenyltransferase (EC 2.5.1.-, 2.5.1.39), encoded by GEI7407_3334.
- 4-hydroxybenzoate + all-trans-Octaprenyl diphosphate ⇌ diphosphate(3-) + 4-hydroxy-3-octaprenylbenzoate in the intracellular. all-trans-octaprenyl-diphosphate:4-hydroxybenzoate 3-octaprenyltransferase (EC 2.5.1.-, 2.5.1.39), encoded by GEI7407_3334.
- H(+) + S-adenosyl-L-homocysteine + (+)-alpha-tocopherol ⇌ S-adenosyl-L-methionine + gamma-tocopherol in the intracellular. S-adenosyl-L-methionine:gamma-tocopherol 5-O-methyltransferase (EC 2.1.1.95), encoded by GEI7407_0067.
- S-adenosyl-L-homocysteine + 2-Polyprenyl-3-methyl-6-methoxy-1,4-benzoquinone ⇌ S-adenosyl-L-methionine + 2-Polyprenyl-6-methoxy-1,4-benzoquinone in the intracellular. R08774 (EC 2.1.1.201), encoded by GEI7407_0047 or GEI7407_0380.
- gamma-tocopherol ⇌ 2,3-dimethyl-6-phytyl-1,4-benzoquinol in the intracellular. R07502, encoded by GEI7407_2531.
- chorismate(2-) ⇌ isochorismate(2-) in the intracellular. chorismate hydroxymutase (EC 5.4.4.2, 5.4.99.6), encoded by GEI7407_0556.
- H2O + 1,4-dihydroxy-2-naphthoyl-CoA(4-) ⇌ H(+) + CoA + 1,4-dihydroxy-2-naphthoate in the intracellular. 1,4-dihydroxy-2-naphthoyl-CoA hydrolase (EC 3.1.2.28), encoded by GEI7407_0560.

Genes: GEI7407_0553, GEI7407_0559, GEI7407_0558, GEI7407_0555, GEI7407_0197, GEI7407_0669, GEI7407_0556, GEI7407_0560, GEI7407_0200, GEI7407_3334, GEI7407_0047, GEI7407_0380, GEI7407_2531, GEI7407_0557, GEI7407_0067, GEI7407_0066, GEI7407_0903, GEI7407_3704, GEI7407_0424

Subsystem: Ubiquinone and other terpenoid-quinone biosynthesis